One subsystem of EMBL GEMs Subdoligranulum variabile DSM 15176, a genome-scale metabolic model of Subdoligranulum variabile DSM 15176: 75 reactions and 74 genes.
The model file names no subsystems; reactions are grouped by the subsystem or pathway that their identifiers have in BiGG, VMH, KEGG or MetaCyc, so a group may be only a fragment of its pathway.

- H+ [extracellular space] + 2 Hydroxymethyl phenol [extracellular space] <=> H+ [cytosol] + 2 Hydroxymethyl phenol [cytosol]. 2  hydroxymethyl phenol transport inout via proton symport, no gene assigned.
- H+ [extracellular space] + 2-Phosphoglycolate [extracellular space] <=> 2-Phosphoglycolate [cytosol] + H+ [cytosol]. 2 Phosphoglycolate transport inout via proton symport, no gene assigned.
- 5-Methylthio-D-ribose [extracellular space] + H+ [extracellular space] <=> 5-Methylthio-D-ribose [cytosol] + H+ [cytosol]. 5 Methylthio D ribose transport inout via proton symport, no gene assigned.
- 4-Aminobenzoate [extracellular space] <=> 4-Aminobenzoate [cytosol]. 4 aminobenzoate extracellular to cytosol, no gene assigned.
- L-Arabinose [extracellular space] + H+ [extracellular space] <=> L-Arabinose [cytosol] + H+ [cytosol]. L-arabinose transport via proton symport, encoded by WP_007045600.1.
- Phosphoenolpyruvate [cytosol] + Arbutin [extracellular space] => Arbutin 6-phosphate [cytosol] + Pyruvate [cytosol]. Arbutin transport via PEPPyr PTS, encoded by WP_007046747.1 and WP_007047499.1 and WP_040917360.1.
- ATP [cytosol] + Calcium [cytosol] + H2O [cytosol] => ADP [cytosol] + H+ [cytosol] + Phosphate [cytosol] + Calcium [extracellular space]. Calcium efflux  via ABC system (EC 3.6.3, 3.6.3.8), encoded by WP_007045654.1.
- ATP [cytosol] + Cadmium [cytosol] + H2O [cytosol] => ADP [cytosol] + H+ [cytosol] + Phosphate [cytosol] + Cadmium [extracellular space]. Cadmium transport out via ABC system (EC 3.6.3.46), encoded by WP_007048057.1.
- ATP [cytosol] + H2O [cytosol] + Choline sulfate [extracellular space] => ADP [cytosol] + H+ [cytosol] + Phosphate [cytosol] + Choline sulfate [cytosol]. Choline sulfate transport in via ABC system, no gene assigned.
- H+ [cytosol] + 2 Chloride [extracellular space] <=> 2 Chloride [cytosol] + H+ [extracellular space]. Chloride transport via proton antiport (2:1) (periplasm), no gene assigned.
- CoA [extracellular space] <=> CoA [cytosol]. COAt, no gene assigned.
- Cytosine [extracellular space] + H+ [extracellular space] => Cytosine [cytosol] + H+ [cytosol]. Cytosine transport in via proton symport, no gene assigned.
- ATP [cytosol] + Cu2+ [cytosol] + H2O [cytosol] => ADP [cytosol] + H+ [cytosol] + Phosphate [cytosol] + Cu2+ [extracellular space]. Copper export via ATPase (EC 3.6.3.4), encoded by WP_040918466.1.
- Cys-Gly [extracellular space] + H+ [extracellular space] => Cys-Gly [cytosol] + H+ [cytosol]. Cys Gly transport in via symport, no gene assigned.
- H+ [extracellular space] + Diacetyl [cytosol] => H+ [cytosol] + Diacetyl [extracellular space]. Diacetyl transport out via proton antiport, no gene assigned.
- D-Alanine [extracellular space] + H+ [extracellular space] <=> D-Alanine [cytosol] + H+ [cytosol]. D-alanine transport via proton symport, encoded by WP_007047648.1 or WP_040917369.1 or WP_040918265.1.
- Dodecanoate (n-C12:0) [periplasm] + H+ [periplasm] => Dodecanoate (n-C12:0) [cytosol] + H+ [cytosol]. Dodecanoate transport via proton symport, no gene assigned.
- H+ [extracellular space] + Dextrin [extracellular space] => H+ [cytosol] + Dextrin [cytosol]. Dextrin transport in via proton symport, no gene assigned.
- H+ [extracellular space] + D-Serine [extracellular space] <=> H+ [cytosol] + D-Serine [cytosol]. D-serine transport via proton symport, encoded by WP_040918265.1.
- ATP [cytosol] + H2O [cytosol] + Fe2+ [extracellular space] => ADP [cytosol] + Fe2+ [cytosol] + H+ [cytosol] + Phosphate [cytosol]. Iron (II) transport via ABC system, encoded by WP_007047780.1 or (WP_007045593.1 and WP_040917371.1).
- ATP [cytosol] + H2O [cytosol] + 2 Citrate [extracellular space] + Fe3+ [extracellular space] => ADP [cytosol] + 2 Citrate [cytosol] + Fe3+ [cytosol] + H+ [cytosol] + Phosphate [cytosol]. Iron  III  dicitrate transport via ABC system, no gene assigned.
- H+ [extracellular space] + Folate [extracellular space] <=> H+ [cytosol] + Folate [cytosol]. Folate transport via proton simport, no gene assigned.
- Phosphoenolpyruvate [cytosol] + D-Fructose [extracellular space] => D-Fructose 1-phosphate [cytosol] + Pyruvate [cytosol]. D-fructose transport via PEP:Pyr PTS, encoded by WP_007046456.1 or WP_007047577.1 or (WP_007046747.1 and WP_007047499.1 and WP_007047577.1).
- ATP [cytosol] + H2O [cytosol] + D-Galactose [extracellular space] => ADP [cytosol] + D-Galactose [cytosol] + H+ [cytosol] + Phosphate [cytosol]. D-galactose transport via ABC system (EC 3.6.3.17), encoded by WP_007046382.1 and WP_007046383.1 and WP_040917566.1.
- Phosphoenolpyruvate [cytosol] + Galactitol [extracellular space] => Galactitol 1-phosphate [cytosol] + Pyruvate [cytosol]. Galactitol transport via PEP:Pyr PTS, no gene assigned.
- Phosphoenolpyruvate [cytosol] + D-Glucosamine [extracellular space] => D-Glucosamine 6-phosphate [cytosol] + Pyruvate [cytosol]. D-glucosamine transport via PEP:Pyr PTS, encoded by WP_007046747.1 and WP_007047321.1 and WP_007047499.1.
- D-Gluconate [extracellular space] + H+ [extracellular space] <=> D-Gluconate [cytosol] + H+ [cytosol]. D-gluconate transport via proton symport, reversible, encoded by WP_007045647.1.
- Phosphoenolpyruvate [cytosol] + D-Glucose [extracellular space] => D-Glucose 6-phosphate [cytosol] + Pyruvate [cytosol]. D-glucose transport via PEP:Pyr PTS, encoded by WP_007046747.1 and WP_007047499.1 and WP_007048650.1.
- ATP [cytosol] + H2O [cytosol] + L-Glutamine [extracellular space] => ADP [cytosol] + L-Glutamine [cytosol] + H+ [cytosol] + Phosphate [cytosol]. L-glutamine transport via ABC system (EC 3.6.3.21), encoded by WP_007047509.1 and WP_007047511.1 and WP_007048000.1.
- ATP [cytosol] + H2O [cytosol] + L-Glutamate [extracellular space] => ADP [cytosol] + L-Glutamate [cytosol] + H+ [cytosol] + Phosphate [cytosol]. L-glutamate transport via ABC system (EC 3.6.3.21), encoded by WP_007047510.1 and WP_007047999.1.
- ATP [cytosol] + H2O [cytosol] + Beta-1,3/1,4-glucan (Barley, n=6, Glc beta1->3,4 Glc) [extracellular space] => ADP [cytosol] + H+ [cytosol] + Phosphate [cytosol] + Beta-1,3/1,4-glucan (Barley, n=6, Glc beta1->3,4 Glc) [cytosol]. Glucan transport via ATP transporter, no gene assigned.
- ATP [cytosol] + H2O [cytosol] + Beta-1,3/1,4-glucan (Barley, n=4, Glc beta1->3,4 Glc) [extracellular space] => ADP [cytosol] + H+ [cytosol] + Phosphate [cytosol] + Beta-1,3/1,4-glucan (Barley, n=4, Glc beta1->3,4 Glc) [cytosol]. Glucan transport via ATP transporter, no gene assigned.
- ATP [cytosol] + H2O [cytosol] + Glycerol 3-phosphate [extracellular space] => ADP [cytosol] + Glycerol 3-phosphate [cytosol] + H+ [cytosol] + Phosphate [cytosol]. Sn-Glycerol 3-phosphate transport via ABC system (EC 3.6.3.20), encoded by WP_007045632.1 and WP_007045633.1 and WP_007045634.1.
- H+ [periplasm] + Hexadecanoate (n-C16:0) [periplasm] => H+ [cytosol] + Hexadecanoate (n-C16:0) [cytosol]. Hexadecanoate transport via proton symport, encoded by WP_007047647.1.
- H+ [extracellular space] + 4-Hydroxyphenylacetate [extracellular space] <=> H+ [cytosol] + 4-Hydroxyphenylacetate [cytosol]. Ydroxyphenylacetate transport in via proton symporter, no gene assigned.
- H+ [extracellular space] + Hydroquinone [extracellular space] <=> H+ [cytosol] + Hydroquinone [cytosol]. Hydroquinone transport inout via proton symport, no gene assigned.
- H+ [extracellular space] + L-Isoleucine [extracellular space] <=> H+ [cytosol] + L-Isoleucine [cytosol]. L isoleucine reversible transport via proton symport, encoded by WP_007045629.1 or (WP_007045563.1 and WP_007045564.1).
- ATP [cytosol] + H2O [cytosol] + Lactose [extracellular space] => ADP [cytosol] + H+ [cytosol] + Lactose [cytosol] + Phosphate [cytosol]. Lactose transport via ABC system (import), encoded by WP_007047130.1 and WP_007047861.1 and WP_007047862.1.
- H+ [extracellular space] + L-Leucine [extracellular space] <=> H+ [cytosol] + L-Leucine [cytosol]. L leucine reversible transport via proton symport, encoded by WP_007045629.1 or (WP_007045563.1 and WP_007045564.1).
- ATP [cytosol] + H2O [cytosol] + Laminaribiose [extracellular space] => ADP [cytosol] + H+ [cytosol] + Phosphate [cytosol] + Laminaribiose [cytosol]. Laminoribiose transport via ABC-transporter, no gene assigned.
- ATP [cytosol] + H2O [cytosol] + Maltose [extracellular space] => ADP [cytosol] + H+ [cytosol] + Maltose [cytosol] + Phosphate [cytosol]. Maltose transport via ABC system (EC 3.6.3.19), encoded by WP_007045698.1 and WP_007048067.1 and WP_040918563.1.
- ATP [cytosol] + H2O [cytosol] + Maltoheptaose [extracellular space] => ADP [cytosol] + H+ [cytosol] + Maltoheptaose [cytosol] + Phosphate [cytosol]. MALTHPabc, no gene assigned.
- ATP [cytosol] + H2O [cytosol] + L-Methionine [extracellular space] => ADP [cytosol] + H+ [cytosol] + L-Methionine [cytosol] + Phosphate [cytosol]. L-methionine transport via ABC system, encoded by WP_007047326.1 and WP_007047327.1 and WP_007047328.1.
- ATP [cytosol] + H2O [cytosol] + Magnesium [extracellular space] => ADP [cytosol] + H+ [cytosol] + Magnesium [cytosol] + Phosphate [cytosol]. Magnesium transport via ABC system (EC 3.6.3.2), encoded by WP_007048396.1.
- Magnesium [extracellular space] => Magnesium [cytosol]. Magnesium transport in/out via permease (no H+), encoded by WP_007047317.1.
- ATP [cytosol] + H2O [cytosol] + Molybdate [extracellular space] => ADP [cytosol] + H+ [cytosol] + Molybdate [cytosol] + Phosphate [cytosol]. Molybdate transport via ABC system (EC 3.6.3.29), encoded by WP_007048586.1 and WP_007048587.1 and WP_007048588.1.
- 4 H+ [cytosol] + Sodium [cytosol] + NADH [cytosol] + Ubiquinone-8 [cytosol] => NAD+ [cytosol] + Ubiquinol-8 [cytosol] + 3 H+ [periplasm] + Sodium [periplasm]. NADH: quinone oxidoreductas, NQR-type, no gene assigned.
- H+ [extracellular space] + Nitrite [extracellular space] <=> H+ [cytosol] + Nitrite [cytosol]. Nitrite transport in via proton symport, reversible, no gene assigned.
- H+ [periplasm] + Undecaprenyl diphosphate galactose-rhamnose-mannose-abequose-acetyl [cytosol] => H+ [cytosol] + Undecaprenyl diphosphate galactose-rhamnose-mannose-abequose-acetyl [periplasm]. O-antigen unit (O5) translocase, no gene assigned.
- Undecaprenyl diphosphate galactose-rhamnose-mannose-abequose-acetyl [periplasm] => Undecaprenyl diphosphate galactose-rhamnose-mannose-abequose-acetyl [extracellular space]. O-antigen unit (O5) translocase, no gene assigned.
- H+ [periplasm] + Octadecanoate (n-C18:0) [periplasm] => H+ [cytosol] + Octadecanoate (n-C18:0) [cytosol]. Octadecanoate transport via proton symport, no gene assigned.
- H+ [periplasm] + Octadecenoate (n-C18:1) [periplasm] => H+ [cytosol] + Octadecenoate (n-C18:1) [cytosol]. Octadecenoate transport via proton symport, no gene assigned.
- Phthiocerol dimycocerosate A (Mtb) [cytosol] => Phthiocerol dimycocerosate A (Mtb) [extracellular space]. Pdima translocase, no gene assigned.
- ATP [cytosol] + H2O [cytosol] + Phosphate [extracellular space] => ADP [cytosol] + H+ [cytosol] + 2 Phosphate [cytosol]. Phosphate transport via ABC system (EC 3.6.3.27), encoded by WP_007048673.1 or (WP_007048670.1 and WP_007048671.1 and WP_007048672.1 and WP_007048673.1).
- 3 Sodium [extracellular space] + Phosphate [extracellular space] => 3 Sodium [cytosol] + Phosphate [cytosol]. Phosphate transport in/out via three Na+ symporter, encoded by WP_040918907.1.
- ATP [cytosol] + H2O [cytosol] + D-Ribose [extracellular space] => ADP [cytosol] + H+ [cytosol] + Phosphate [cytosol] + D-Ribose [cytosol]. D-ribose transport via ABC system (EC 3.6.3.17), encoded by WP_007048150.1 and WP_007048151.1 and WP_007048156.1 and WP_084759175.1.
- H+ [extracellular space] + Riboflavin [extracellular space] => H+ [cytosol] + Riboflavin [cytosol]. Riboflavin transport in via proton symport, encoded by WP_040917597.1.
- ATP [cytosol] + H2O [cytosol] + L-Rhamnose [extracellular space] => ADP [cytosol] + H+ [cytosol] + Phosphate [cytosol] + L-Rhamnose [cytosol]. L-rhamnose transport (ATP-dependent), no gene assigned.
- Phosphoenolpyruvate [cytosol] + Salicin [extracellular space] => Pyruvate [cytosol] + Salicin 6-phosphate [cytosol]. Salicin transport via PEP:Pyr PTS, encoded by WP_007046747.1 and WP_007047499.1 and WP_040917360.1.
- ATP [cytosol] + H2O [cytosol] + Spermidine [extracellular space] => ADP [cytosol] + H+ [cytosol] + Phosphate [cytosol] + Spermidine [cytosol]. Spermidine transport via ABC system (EC 3.6.3.31), encoded by WP_007047037.1 and WP_007047038.1 and WP_007047039.1 and WP_007047040.1.
- Sulfur [extracellular space] <=> Sulfur [cytosol]. Sulfur diffusion, spontaneous (no gene).
- Phosphoenolpyruvate [cytosol] + Sucrose [extracellular space] => Pyruvate [cytosol] + Sucrose 6-phosphate [cytosol]. Sucrose transport via PEP:Pyr PTS, encoded by WP_007046747.1 and WP_007047499.1 and WP_007048135.1.
- ATP [cytosol] + H2O [cytosol] + Taurine [extracellular space] => ADP [cytosol] + H+ [cytosol] + Phosphate [cytosol] + Taurine [cytosol]. Taurine transport via ABC system (EC 3.6.3.36), encoded by WP_007046734.1 and WP_007046735.1 and WP_007046736.1.
- Phosphoenolpyruvate [cytosol] + Trehalose [extracellular space] => Pyruvate [cytosol] + Alpha,alpha'-Trehalose 6-phosphate [cytosol]. Trehalose transport via PEP:Pyr PTS (EC 2.7.1.69), encoded by WP_007046747.1 and WP_007047177.1 and WP_007047499.1.
- H+ [periplasm] + Tetradecanoate (n-C14:0) [periplasm] => H+ [cytosol] + Tetradecanoate (n-C14:0) [cytosol]. Tetradecanoate transport via proton symport, no gene assigned.
- H+ [extracellular space] + Uracil [extracellular space] => H+ [cytosol] + Uracil [cytosol]. Uracil transport in via proton symport, encoded by WP_007047487.1.
- H+ [extracellular space] + Urate [extracellular space] <=> H+ [cytosol] + Urate [cytosol]. Urate permease, no gene assigned.
- H+ [extracellular space] + L-Valine [extracellular space] <=> H+ [cytosol] + L-Valine [cytosol]. L valine reversible transport via proton symport, encoded by WP_007045629.1 or (WP_007045563.1 and WP_007045564.1).
- H+ [extracellular space] + Xanthine [extracellular space] => H+ [cytosol] + Xanthine [cytosol]. Xanthine transport in via proton symport, encoded by WP_040918261.1.
- ATP [cytosol] + H2O [cytosol] + Xylotriose [extracellular space] => ADP [cytosol] + H+ [cytosol] + Phosphate [cytosol] + Xylotriose [cytosol]. Xylotriose ABC transport, no gene assigned.
- ATP [cytosol] + H2O [cytosol] + D-Xylose [extracellular space] => ADP [cytosol] + H+ [cytosol] + Phosphate [cytosol] + D-Xylose [cytosol]. D-xylose transport via ABC system, encoded by WP_007046907.1 and WP_007048689.1 and WP_040918944.1.
- ATP [cytosol] + H2O [cytosol] + Xylobiose [extracellular space] => ADP [cytosol] + H+ [cytosol] + Phosphate [cytosol] + Xylobiose [cytosol]. Xylobiose ABC transport, no gene assigned.
- ATP [cytosol] + H2O [cytosol] + Zinc [extracellular space] => ADP [cytosol] + H+ [cytosol] + Phosphate [cytosol] + Zinc [cytosol]. Zinc transport via ABC system (EC 3.6.3.5), no gene assigned.
- ATP [cytosol] + H2O [cytosol] + Co2+ [extracellular space] => ADP [cytosol] + Co2+ [cytosol] + H+ [cytosol] + Phosphate [cytosol]. Cobalt transport via ABC system, encoded by WP_007047587.1 and WP_007047589.1 and WP_040917822.1.
- Co2+ [cytosol] <=> Co2+ [extracellular space]. Cobalt (Co+2) transport via diffusion (extracellular to cytoplasm), no gene assigned.

Genes: WP_007045600.1, WP_007046747.1, WP_007047499.1, WP_040917360.1, WP_007045654.1, WP_007048057.1, WP_007047587.1, WP_007047589.1, WP_040917822.1, WP_040918466.1, WP_007047648.1, WP_040917369.1, WP_040918265.1, WP_007047780.1, WP_007045593.1, WP_040917371.1, WP_007046456.1, WP_007047577.1, WP_007046382.1, WP_007046383.1, WP_040917566.1, WP_007047321.1, WP_007045647.1, WP_007048650.1, WP_007047509.1, WP_007047511.1, WP_007048000.1, WP_007047510.1, WP_007047999.1, WP_007045632.1, WP_007045633.1, WP_007045634.1, WP_007047647.1, WP_007045629.1, WP_007045563.1, WP_007045564.1, WP_007047130.1, WP_007047861.1, WP_007047862.1, WP_007045698.1, WP_007048067.1, WP_040918563.1, WP_007047326.1, WP_007047327.1, WP_007047328.1, WP_007048396.1, WP_007047317.1, WP_007048586.1, WP_007048587.1, WP_007048588.1, WP_007048673.1, WP_007048670.1, WP_007048671.1, WP_007048672.1, WP_040918907.1, WP_007048150.1, WP_007048151.1, WP_007048156.1, WP_084759175.1, WP_040917597.1, WP_007047037.1, WP_007047038.1, WP_007047039.1, WP_007047040.1, WP_007048135.1, WP_007046734.1, WP_007046735.1, WP_007046736.1, WP_007047177.1, WP_007047487.1, WP_040918261.1, WP_007046907.1, WP_007048689.1, WP_040918944.1

Subsystem: Transport